Glycerolipid metabolism in Yarrowia lipolytica CLIB122
Subsystem of blankName (bioengtaltech/eciYali5-GEM), a genome-scale metabolic model of Yarrowia lipolytica CLIB122. It holds 40 reactions and 27 genes.

1. DGPP phosphatase (3224g)
   H2O [vacuolar membrane] + 1,2-diacylglycerol 3-diphosphate [vacuolar membrane] + 0.00230084 prot_Q6CEM4 [cytoplasm] => phosphate [vacuolar membrane] + phosphatidate [vacuolar membrane] + H+_p+1 [vacuolar membrane]
   Genes: YALI0B14531g

2. diacylglycerol pyrophosphate phosphatase (337u_1)
   H2O [vacuolar membrane] + phosphatidate [vacuolar membrane] + 0.00230084 prot_Q6CEM4 [cytoplasm] => phosphate [vacuolar membrane] + diglyceride [vacuolar membrane]
   Genes: YALI0B14531g

3. DAG lipase, mitochondrion (3304g)
   diglyceride [mitochondrion] + H2O [mitochondrion] + 0.000661608 prot_Q6C3X3 [cytoplasm] => 1-monoglyceride [mitochondrion] + fatty acid [mitochondrion] + H+_p+1 [mitochondrion]
   Genes: YALI0E31515g

4. diacylglycerol pyrophosphate phosphatase (337u)
   H2O [endoplasmic reticulum membrane] + phosphatidate [endoplasmic reticulum membrane] + 0.0622622 prot_Q6C7L9 [cytoplasm] => phosphate [endoplasmic reticulum membrane] + diglyceride [endoplasmic reticulum membrane]
   Genes: YALI0D27016g

5. PC diacylglycerol acyltransferase (2948g)
   phosphatidylcholine [endoplasmic reticulum membrane] + diglyceride [endoplasmic reticulum membrane] + 5823.15 prot_Q6C5M4 [cytoplasm] => triglyceride [endoplasmic reticulum membrane] + 1-acylglycerophosphocholine [endoplasmic reticulum membrane]
   Genes: YALI0E16797g

6. diacylglycerol acyltransferase (336u_1_EXP_1)
   diglyceride [endoplasmic reticulum membrane] + acyl-CoA [endoplasmic reticulum membrane] + 17.4484 prot_Q6C3R2 [cytoplasm] => triglyceride [endoplasmic reticulum membrane] + CoA [endoplasmic reticulum membrane]
   Genes: YALI0E32769g

7. diacylglycerol acyltransferase (336u_1_EXP_2)
   diglyceride [endoplasmic reticulum membrane] + acyl-CoA [endoplasmic reticulum membrane] + 0.00345669 prot_Q6C9V5 [cytoplasm] => triglyceride [endoplasmic reticulum membrane] + CoA [endoplasmic reticulum membrane]
   Genes: YALI0D07986g

8. diacylglycerol pyrophosphate phosphatase (337u_2)
   H2O [Golgi membrane] + phosphatidate [Golgi membrane] + 0.00230084 prot_Q6CEM4 [cytoplasm] => phosphate [Golgi membrane] + diglyceride [Golgi membrane]
   Genes: YALI0B14531g

9. glycerol-3-phosphate/dihydroxyacetone phosphate acyltransferase (496)
   acyl-CoA [lipid particle] + glycerol 3-phosphate [lipid particle] + 10.9063 prot_Q6CDI7 [cytoplasm] => CoA [lipid particle] + 1-acyl-sn-glycerol 3-phosphate [lipid particle]
   Genes: YALI0C00209g

10. extracellular tributyrin hydrolysis (iNL2010)
   tributyrin [extracellular] + H2O [extracellular] + 0.00235807 prot_F2Z685 [cytoplasm] => butyrate [extracellular] + dibutyrin [extracellular]
   Genes: YALI0A20350g

11. extracellular dibutyrin hydrolysis (iNL2011)
   dibutyrin [extracellular] + H2O [extracellular] + 2.99037 prot_F2Z685 [cytoplasm] => butyrate [extracellular] + monobutyrate [extracellular]
   Genes: YALI0A20350g

12. extracellular monobutyrate hydrolysis (iNL2012)
   monobutyrate [extracellular] + H2O [extracellular] + 0.000735293 prot_F2Z5Z7 [cytoplasm] + 0.000725104 prot_Q6C8J2 [cytoplasm] => glycerol [extracellular] + butyrate [extracellular]
   Genes: YALI0D19184g and YALI0B09361g

13. triacylglycerol lipase (1053u_EXP_1)
   H2O [lipid particle] + triglyceride [lipid particle] + 0.00134603 prot_Q6C8R8 [cytoplasm] => H+_p+1 [lipid particle] + fatty acid [lipid particle] + diglyceride [lipid particle]
   Genes: YALI0D17534g

14. DAG lipase, lipid particle (3296g)
   H2O [lipid particle] + diglyceride [lipid particle] + 0.00166605 prot_Q6C8W4 [cytoplasm] => H+_p+1 [lipid particle] + fatty acid [lipid particle] + 1-monoglyceride [lipid particle]
   Genes: YALI0D16379g

15. MAG lipase (3308g)
   H2O [lipid particle] + 1-monoglyceride [lipid particle] + 3.69392 prot_Q6CBY1 [cytoplasm] => H+_p+1 [lipid particle] + glycerol [lipid particle] + fatty acid [lipid particle]
   Genes: YALI0C14520g

16. diacylglycerol acyltransferase (336u_EXP_1)
   diglyceride [lipid particle] + acyl-CoA [lipid particle] + 17.4484 prot_Q6C3R2 [cytoplasm] => triglyceride [lipid particle] + CoA [lipid particle]
   Genes: YALI0E32769g

17. triacylglycerol lipase (1053u_EXP_2)
   H2O [lipid particle] + triglyceride [lipid particle] + 0.00161707 prot_Q6C282 [cytoplasm] => H+_p+1 [lipid particle] + fatty acid [lipid particle] + diglyceride [lipid particle]
   Genes: YALI0F10010g

18. diacylglycerol acyltransferase (336u_EXP_2)
   diglyceride [lipid particle] + acyl-CoA [lipid particle] + 0.00345669 prot_Q6C9V5 [cytoplasm] => triglyceride [lipid particle] + CoA [lipid particle]
   Genes: YALI0D07986g

19. alcohol dehydrogenase (glycerol, NADP) (164_EXP_1)
   H+_p+1 + D-glyceraldehyde + NADPH + 2.71568 prot_Q6CGV3 => glycerol + NADP(+)  (cytoplasm)
   Genes: YALI0A15906g

20. glycerol dehydrogenase (NADP-dependent) (487_EXP_1)
   glycerol + NADP(+) + 3.98346 prot_Q6CGV3 => H+_p+1 + NADPH + glycerone  (cytoplasm)
   Genes: YALI0A15906g Closed in the default model.

21. alcohol dehydrogenase (glycerol, NADP) (164_EXP_10)
   H+_p+1 + D-glyceraldehyde + NADPH + 0.247413 prot_Q6C9X2 => glycerol + NADP(+)  (cytoplasm)
   Genes: YALI0D07634g

22. glycerol dehydrogenase (NADP-dependent) (487_EXP_2)
   glycerol + NADP(+) + 0.229543 prot_Q6CFG7 => H+_p+1 + NADPH + glycerone  (cytoplasm)
   Genes: YALI0B07117g Closed in the default model.

23. alcohol dehydrogenase (glycerol, NADP) (164_EXP_2)
   H+_p+1 + D-glyceraldehyde + NADPH + 0.26546 prot_Q6CFG7 => glycerol + NADP(+)  (cytoplasm)
   Genes: YALI0B07117g

24. glycerol dehydrogenase (NADP-dependent) (487_EXP_3)
   glycerol + NADP(+) + 1.03707 prot_Q6CDR7 => H+_p+1 + NADPH + glycerone  (cytoplasm)
   Genes: YALI0B21780g Closed in the default model.

25. alcohol dehydrogenase (glycerol, NADP) (164_EXP_3)
   H+_p+1 + D-glyceraldehyde + NADPH + 1.37583 prot_Q6CDR7 => glycerol + NADP(+)  (cytoplasm)
   Genes: YALI0B21780g

26. glycerol dehydrogenase (NADP-dependent) (487_EXP_4)
   glycerol + NADP(+) + 0.0196516 prot_Q6CCI5 => H+_p+1 + NADPH + glycerone  (cytoplasm)
   Genes: YALI0C09119g Closed in the default model.

27. alcohol dehydrogenase (glycerol, NADP) (164_EXP_4)
   H+_p+1 + D-glyceraldehyde + NADPH + 0.0230147 prot_Q6CCI5 => glycerol + NADP(+)  (cytoplasm)
   Genes: YALI0C09119g

28. glycerol dehydrogenase (NADP-dependent) (487_EXP_5)
   glycerol + NADP(+) + 0.972356 prot_Q6CC16 => H+_p+1 + NADPH + glycerone  (cytoplasm)
   Genes: YALI0C13508g Closed in the default model.

29. alcohol dehydrogenase (glycerol, NADP) (164_EXP_5)
   H+_p+1 + D-glyceraldehyde + NADPH + 1.42223 prot_Q6CC16 => glycerol + NADP(+)  (cytoplasm)
   Genes: YALI0C13508g

30. glycerol dehydrogenase (NADP-dependent) (487_EXP_6)
   glycerol + NADP(+) + 2.39269 prot_Q6CAC3 => H+_p+1 + NADPH + glycerone  (cytoplasm)
   Genes: YALI0D04092g Closed in the default model.

31. alcohol dehydrogenase (glycerol, NADP) (164_EXP_6)
   H+_p+1 + D-glyceraldehyde + NADPH + 2.2034 prot_Q6CAC3 => glycerol + NADP(+)  (cytoplasm)
   Genes: YALI0D04092g

32. glycerol dehydrogenase (NADP-dependent) (487_EXP_7)
   glycerol + NADP(+) + 2.05419 prot_Q6C5G1 => H+_p+1 + NADPH + glycerone  (cytoplasm)
   Genes: YALI0E18348g Closed in the default model.

33. alcohol dehydrogenase (glycerol, NADP) (164_EXP_7)
   H+_p+1 + D-glyceraldehyde + NADPH + 1.75611 prot_Q6C5G1 => glycerol + NADP(+)  (cytoplasm)
   Genes: YALI0E18348g

34. glycerol dehydrogenase (NADP-dependent) (487_EXP_8)
   glycerol + NADP(+) + 0.116426 prot_Q6C2L0 => H+_p+1 + NADPH + glycerone  (cytoplasm)
   Genes: YALI0F06974g Closed in the default model.

35. alcohol dehydrogenase (glycerol, NADP) (164_EXP_8)
   H+_p+1 + D-glyceraldehyde + NADPH + 0.118845 prot_Q6C2L0 => glycerol + NADP(+)  (cytoplasm)
   Genes: YALI0F06974g

36. glycerol dehydrogenase (NADP-dependent) (487_EXP_9)
   glycerol + NADP(+) + 6.545 prot_Q6C177 => H+_p+1 + NADPH + glycerone  (cytoplasm)
   Genes: YALI0F18590g Closed in the default model.

37. alcohol dehydrogenase (glycerol, NADP) (164_EXP_9)
   H+_p+1 + D-glyceraldehyde + NADPH + 3.99142 prot_Q6C177 => glycerol + NADP(+)  (cytoplasm)
   Genes: YALI0F18590g

38. glycerol kinase (488)
   ATP + glycerol + 0.00909431 prot_Q6C3E1 => H+_p+1 + ADP + glycerol 3-phosphate  (cytoplasm)
   Genes: YALI0F00484g

39. dihydroxyacetone kinase (354_EXP_1)
   ATP + glycerone + 7.64262 prot_Q6C2B3 => H+_p+1 + ADP + dihydroxyacetone phosphate  (cytoplasm)
   Genes: YALI0F09273g

40. dihydroxyacetone kinase (354_EXP_2)
   ATP + glycerone + 0.389594 prot_Q6C564 => H+_p+1 + ADP + dihydroxyacetone phosphate  (cytoplasm)
   Genes: YALI0E20691g

Genes: YALI0D17534g, YALI0F10010g, YALI0A15906g, YALI0D07634g, YALI0B07117g, YALI0B21780g, YALI0C09119g, YALI0C13508g, YALI0D04092g, YALI0E18348g, YALI0F06974g, YALI0F18590g, YALI0E16797g, YALI0B14531g, YALI0D16379g, YALI0E31515g, YALI0C14520g, YALI0E32769g, YALI0D07986g, YALI0D27016g, YALI0F09273g, YALI0E20691g, YALI0F00484g, YALI0C00209g, YALI0A20350g, YALI0D19184g, YALI0B09361g